Escherichia coli str. K-12 substr. MG1655 merged with RP_model_1_1 (brsynth/rptools): metacyc:TCA cycle IV (2-oxoglutarate decarboxylase)
Organism: Escherichia coli K-12
6 reactions and 10 genes.
The model file names no subsystems; reactions are grouped by the subsystem or pathway that their identifiers have in BiGG, VMH, KEGG or MetaCyc, so a group may be only a fragment of its pathway.

- H(+) + NADH + oxaloacetate ⇌ NAD(+) + (S)-malate in the cytoplasm. R29CE564 (EC 1.1.1.299, 1.1.1.37), encoded by MDH_ECOLI.
- H2O + fumarate ⇌ (S)-malate in the cytoplasm. RED78552D (EC 4.2.1.2), encoded by FUMA_ECOLI or FUMB_ECOLI or FUMC_ECOLI.
- H2O + acetyl-CoA + glyoxylate → H(+) + CoA + (S)-malate in the cytoplasm. R59C3623B (EC 2.3.3.9), encoded by MASY_ECOLI or MASZ_ECOLI.
- succinate semialdehyde + H2O + NADP(+) → 2 H(+) + succinate + NADPH in the cytoplasm. R6EF38510 (EC 1.2.1.16, 1.2.1.79), encoded by GABD_ECOLI.
- H2O + acetyl-CoA + oxaloacetate → H(+) + CoA + citrate in the cytoplasm. RFA5C4F15 (EC 2.3.3.1, 2.3.3.16, 2.3.3.3), encoded by CISY_ECOLI.
- citrate ⇌ H2O + cis-aconitate in the cytoplasm. RCB2584A5 (EC 4.2.1.3), encoded by ACNA_ECOLI or ACNB_ECOLI.